A KEGG organism pathway
Organism: Cheilinus undulatus (humphead wrasse) (Eukaryotes > Animals > Fishes > other Teleostei) (part 8 of 13)
Derived from the reference map by orthology, which does not show that the pathway is active here.

[Further reactions]
  Phenylpyruvate <=> 2-Hydroxyphenylacetate. Phenylpyruvate + Oxygen <=> 2-Hydroxyphenylacetate + CO2 (R01372, EC 1.13.11.27). Catalysed by 4-hydroxyphenylpyruvate dioxygenase: hpdb, hpda.
  Phenylpyruvate <=> 2-Hydroxy-3-phenylpropenoate (R01378, EC 5.3.2.1). Catalysed by phenylpyruvate tautomerase: mif (121515966).
  L-Phenylalanine <=> Phenylpyruvate. L-Phenylalanine + H2O + Oxygen <=> Phenylpyruvate + Ammonia + Hydrogen peroxide (R00689, EC 1.4.3.2). Catalysed by L-amino-acid oxidase: 121504363, 121504400, 121504402, 121504874, 121505065, 121505066, il4i1.
  Phenylacetic acid <=> Phenylacetaldehyde. Phenylacetaldehyde + NAD+ + H2O <=> Phenylacetic acid + NADH + H+ (R02536, EC 1.2.1.5). Catalysed by aldehyde dehydrogenase (NAD(P)+): aldh3b4, aldh3b1.
  Phenylacetic acid <=> Phenylacetaldehyde. Phenylacetaldehyde + NADP+ + H2O <=> Phenylacetic acid + NADPH + H+ (R02537, EC 1.2.1.5). Catalysed by aldehyde dehydrogenase (NAD(P)+): aldh3b4, aldh3b1.
  3-Fumarylpyruvate <=> Fumarate + Pyruvate. 3-Fumarylpyruvate + H2O <=> Fumarate + Pyruvate (R01085, EC 3.7.1.5). Catalysed by acylpyruvate hydrolase: fahd1 (121503594).
  Gentisate aldehyde <=> 2,5-Dihydroxybenzoate. 2,5-Dihydroxybenzoate + Hydrogen peroxide <=> Gentisate aldehyde + Oxygen + H2O (R02657, EC 1.2.3.1). Catalysed by aldehyde oxidase: aox6.
  L-Phenylalanine <=> Phenethylamine. L-Phenylalanine <=> Phenethylamine + CO2 (R00699, EC 4.1.1.28). Catalysed by aromatic-L-amino-acid/L-tryptophan decarboxylase: ddc.
  L-Phenylalanine <=> L-Tyrosine. Tetrahydrobiopterin + L-Phenylalanine + Oxygen <=> Dihydrobiopterin + L-Tyrosine + H2O (R01795, EC 1.14.16.1). Catalysed by phenylalanine-4-hydroxylase: pah (121505192).
  L-Tyrosine + 3,4-Dihydroxy-L-phenylalanine <=> Dopaquinone. 3,4-Dihydroxy-L-phenylalanine + L-Tyrosine + Oxygen <=> Dopaquinone + 3,4-Dihydroxy-L-phenylalanine + H2O (R02078, EC 1.14.18.1). Catalysed by tyrosinase: 121518828, tyr.
  3-(4-Hydroxyphenyl)pyruvate <=> 2-Hydroxy-3-(4-hydroxyphenyl)propenoate (R03342, EC 5.3.2.1). Catalysed by phenylpyruvate tautomerase: mif.
  4-Hydroxyphenylacetaldehyde <=> 4-Hydroxyphenylacetate. 4-Hydroxyphenylacetaldehyde + NAD+ + H2O <=> 4-Hydroxyphenylacetate + NADH + H+ (R02695, EC 1.2.1.5). Catalysed by aldehyde dehydrogenase (NAD(P)+): aldh3b4, aldh3b1.
  4-Hydroxyphenylacetaldehyde <=> 4-Hydroxyphenylacetate. 4-Hydroxyphenylacetaldehyde + NADP+ + H2O <=> 4-Hydroxyphenylacetate + NADPH + H+ (R02697, EC 1.2.1.5). Catalysed by aldehyde dehydrogenase (NAD(P)+): aldh3b4, aldh3b1.
  Mandelonitrile <=> Prunasin. Prunasin + H2O <=> Mandelonitrile + D-Glucose (R02558, EC 3.2.1.21). Catalysed by beta-glucosidase: gba3 (121504802).
  Prunasin <=> Amygdalin. Prunasin + D-Glucose <=> Amygdalin + H2O (R02985, EC 3.2.1.21). Catalysed by beta-glucosidase: gba3.
  Quercetin <=> Isoquercitrin. Isoquercitrin + H2O <=> Quercetin + beta-D-Glucose (R13065, EC 3.2.1.21). Catalysed by beta-glucosidase: gba3.
  4-Coumaryl alcohol <=> p-Hydroxyphenyl lignin (R04007, EC 1.11.1.7). Catalysed by peroxiredoxin 6: prdx6 (121512870), 121520609.
  Coniferyl alcohol <=> Guaiacyl lignin (R02596, EC 1.11.1.7). Catalysed by peroxiredoxin 6: prdx6, 121520609.
  Sinapyl alcohol <=> Syringyl lignin (R03919, EC 1.11.1.7). Catalysed by peroxiredoxin 6: prdx6, 121520609.
  cis-Aconitate <=> Itaconate. cis-Aconitate <=> Itaconate + CO2 (R02243, EC 4.1.1.6). Catalysed by aconitate decarboxylase: irg1l (121516772), acod1 (121522444).
  Citrate <=> beta-Citryl-L-glutamate. ATP + Citrate + L-Glutamate <=> ADP + Orthophosphate + beta-Citryl-L-glutamate (R10677, EC 6.3.1.17). Catalysed by beta-citrylglutamate/N-acetylaspartylglutamate synthase: rimkla (121518035).
  3-Phospho-D-glyceroyl phosphate <=> 2,3-Bisphospho-D-glycerate (R01662, EC 5.4.2.4). Catalysed by bisphosphoglycerate/phosphoglycerate mutase: bpgm.
  2,3-Bisphospho-D-glycerate <=> 3-Phospho-D-glycerate. 2,3-Bisphospho-D-glycerate + Protein histidine <=> 3-Phospho-D-glycerate + Protein N(tau)-phospho-L-histidine (R01516, EC 5.4.2.11). Catalysed by bisphosphoglycerate/phosphoglycerate mutase: bpgm.
  2,3-Bisphospho-D-glycerate <=> 2-Phospho-D-glycerate. 2,3-Bisphospho-D-glycerate + H2O <=> 2-Phospho-D-glycerate + Orthophosphate (R09532, EC 3.1.3.80). Catalysed by multiple inositol-polyphosphate phosphatase / 2,3-bisphosphoglycerate 3-phosphatase: 121510753, 121510956.
  D-Ribulose 5-phosphate <=> D-Ribulose. ATP + D-Ribulose <=> ADP + D-Ribulose 5-phosphate (R01526, EC 2.7.1.47). Catalysed by D-ribulokinase: fggy (121519679).
  GTP <=> GMP. GTP + H2O <=> GMP + Diphosphate (R00426, EC 3.6.1.9). Catalysed by ectonucleotide pyrophosphatase/phosphodiesterase family member 1/3: enpp1, 121523832.
  GMP <=> GDP. GDP + H2O <=> GMP + Orthophosphate (R00328, EC 3.6.1.5, 3.6.1.6). Catalysed by apyrase: entpd3, entpd1; ectonucleoside triphosphate diphosphohydrolase 5/6: entpd6 (121511139), 121521224, entpd5a (121526285); soluble calcium-activated nucleotidase 1: cant1b (121508371), cant1a (121529488); ectonucleoside triphosphate diphosphohydrolase 4: entpd4 (121509997).
  GDP <=> GTP. GTP + H2O <=> GDP + Orthophosphate (R00335, EC 3.6.1.5). Catalysed by apyrase: entpd3, entpd1.
  Guanosine 3'-diphosphate 5'-triphosphate <=> Guanosine 3',5'-bis(diphosphate). Guanosine 3'-diphosphate 5'-triphosphate + H2O <=> Guanosine 3',5'-bis(diphosphate) + Orthophosphate (R03409, EC 3.6.1.11). Catalysed by exopolyphosphatase: prune1 (121513478).
  Guanosine 3',5'-bis(diphosphate) <=> GDP. Guanosine 3',5'-bis(diphosphate) + H2O <=> GDP + Diphosphate (R00336, EC 3.1.7.2). Catalysed by guanosine-3',5'-bis(diphosphate) 3'-pyrophosphohydrolase: hddc3 (121513386).
  GDP <=> GTP. GTP + Pyruvate <=> GDP + Phosphoenolpyruvate (R00430, EC 2.7.1.40). Catalysed by pyruvate kinase: pklr, 121515738, pkma.
  GTP <=> 3',5'-Cyclic GMP. GTP <=> 3',5'-Cyclic GMP + Diphosphate (R00434, EC 4.6.1.1, 4.6.1.2). Catalysed by guanylate cyclase, other: 121514189, 121516605; adenylate cyclase 1: 121512420, 121520404; adenylate cyclase 2: adcy2a (121513506), adcy2b (121524111); adenylate cyclase 3: adcy3a (121513070), 121521452; adenylate cyclase 5: adcy5 (121522472); adenylate cyclase 6: 121517286, 121517296; adenylate cyclase 7: adcy7 (121509307); adenylate cyclase 8: 121506508, adcy8 (121519638), si:dkey-206f10.1 (121521629); adenylate cyclase 9: adcy9a (121507894), 121529451; guanylate cyclase soluble subunit alpha: gucy1a1 (121508114), gucy1a2 (121526518); guanylate cyclase soluble subunit beta: gucy1b2 (121506523), gucy1b1 (121508115); heat-stable enterotoxin receptor: gucy2ca (121503561), gucy2cb (121528353); guanylate cyclase 2D/E: 121504669; guanylate cyclase 2F: gc2 (121504740), gucy2f (121524282); atrial natriuretic peptide receptor 1: 121513667, 121524024; atrial natriuretic peptide receptor 2: 121504373, 121512238, 121525691; guanylate cyclase 2G: gucy2g (121528653).
  3',5'-Cyclic GMP <=> GMP. 3',5'-Cyclic GMP + H2O <=> GMP (R01234, EC 3.1.4.17, 3.1.4.35). Catalysed by rod cGMP-specific 3',5'-cyclic phosphodiesterase subunit alpha: pde6a (121516274); cGMP-inhibited 3',5'-cyclic phosphodiesterase B: pde3b (121510321); dual 3',5'-cyclic-AMP and -GMP phosphodiesterase 11: pde11al (121513515), pde11a (121522233); calcium/calmodulin-dependent 3',5'-cyclic nucleotide phosphodiesterase: 121507197, pde1cb (121520698), pde1a (121522323), pde1ca (121527310); rod cGMP-specific 3',5'-cyclic phosphodiesterase subunit beta: pde6b (121525330); cone cGMP-specific 3',5'-cyclic phosphodiesterase subunit alpha': 121511096, pde6c (121528190); retinal rod rhodopsin-sensitive cGMP 3',5'-cyclic phosphodiesterase subunit delta: pde6d (121512369); retinal cone rhodopsin-sensitive cGMP 3',5'-cyclic phosphodiesterase subunit gamma: 121528769; high affinity cGMP-specific 3',5'-cyclic phosphodiesterase 9: 121506516, pde9al (121519134), 121522619, pde9a (121522667); cGMP-specific 3',5'-cyclic phosphodiesterase: pde5ab (121504386), pde5aa (121507752); cGMP-dependent 3',5'-cyclic phosphodiesterase: pde2a (121521675); cAMP and cAMP-inhibited cGMP 3',5'-cyclic phosphodiesterase 10: pde10a (121511063); cGMP-inhibited 3',5'-cyclic phosphodiesterase A: 121514953, 121516136.
  Guanine <=> GMP. GMP + Diphosphate <=> Guanine + 5-Phospho-alpha-D-ribose 1-diphosphate (R01229, EC 2.4.2.8). Catalysed by hypoxanthine phosphoribosyltransferase: hprt1l (121514419), hprt1 (121516680).
  Xanthine <=> Xanthosine 5'-phosphate. Xanthosine 5'-phosphate + Diphosphate <=> Xanthine + 5-Phospho-alpha-D-ribose 1-diphosphate (R02142, EC 2.4.2.8). Catalysed by hypoxanthine phosphoribosyltransferase: hprt1l, hprt1.
  Xanthosine 5'-phosphate <=> Xanthosine. Xanthosine 5'-phosphate + H2O <=> Xanthosine + Orthophosphate (R02719, EC 3.1.3.5). Catalysed by 5'-nucleotidase: nt5c2b, nt5c2a, 121515199, nt5c1bb, nt5c1aa, nt5c2l1, 121526593, 121528198; 5'-nucleotidase: nt5e.
  Xanthosine <=> Xanthine. Xanthosine + Orthophosphate <=> Xanthine + alpha-D-Ribose 1-phosphate (R02297, EC 2.4.2.1). Catalysed by purine-nucleoside phosphorylase: pnp5a, pnp4a, pnp4b, pnp6, pnp5b.
  1,7-Dimethylxanthine <=> 5-Acetylamino-6-formylamino-3-methyluracil (R07940, EC 2.3.1.5). Catalysed by arylamine N-acetyltransferase: 121514049, 121515489.
  1,7-Dimethylxanthine <=> 1,7-Dimethyluric acid. 1,7-Dimethylxanthine + Oxygen + H2O <=> 1,7-Dimethyluric acid + Hydrogen peroxide (R07977, EC 1.17.3.2). Catalysed by xanthine dehydrogenase/oxidase: 121506507.
  dGTP <=> dGMP. dGTP + H2O <=> dGMP + Diphosphate (R01855, EC 3.6.1.-). Catalysed by XTP/dITP diphosphohydrolase: itpa (121512368).
  Deoxyguanosine <=> dGMP. ATP + Deoxyguanosine <=> ADP + dGMP (R01967, EC 2.7.1.113). Catalysed by deoxycitidine/deoxyadenosine/deoxyguanosine kinase: zgc:110540 (121518407), dck (121525243); deoxyguanosine kinase: dguok (121509922).
  Deoxyguanosine <=> dGMP. dGMP + H2O <=> Deoxyguanosine + Orthophosphate (R01968, EC 3.1.3.5, 3.1.3.89). Catalysed by 5'-nucleotidase: nt5c2b, nt5c2a, 121515199, nt5c1bb, nt5c1aa, nt5c2l1, 121526593, 121528198; 5'-deoxynucleotidase: hddc2 (121521459); 5'-nucleotidase: nt5e.
  Deoxyguanosine <=> Guanine. Deoxyguanosine + Orthophosphate <=> Guanine + 2-Deoxy-D-ribose 1-phosphate (R01969, EC 2.4.2.1). Catalysed by purine-nucleoside phosphorylase: pnp5a, pnp4a, pnp4b, pnp6, pnp5b.
  Dihydrofolate <=> Folate. Dihydrofolate + NAD+ <=> Folate + NADH + H+ (R02235, EC 1.5.1.3). Catalysed by dihydrofolate reductase: dhfr, zgc:153031.
  Folate <=> Tetrahydrofolate. Tetrahydrofolate + 2 NAD+ <=> Folate + 2 NADH + 2 H+ (R00937, EC 1.5.1.3). Catalysed by dihydrofolate reductase: dhfr, zgc:153031.
  Tetrahydrofolate <=> 10-Formyltetrahydrofolate. 10-Formyltetrahydrofolate + NADP+ + H2O <=> Tetrahydrofolate + CO2 + NADPH + H+ (R00941, EC 1.5.1.6). Catalysed by formyltetrahydrofolate dehydrogenase: aldh1l2 (121505314), aldh1l1 (121506812).
  5,10-Methylenetetrahydrofolate <=> 5-Methyltetrahydrofolate. 5-Methyltetrahydrofolate + NADP+ <=> 5,10-Methylenetetrahydrofolate + NADPH + H+ (R01224, EC 1.5.1.53). Catalysed by methylenetetrahydrofolate reductase (NADPH): mthfr (121518041).
  Tetrahydrofolate <=> Folinic acid. Folinic acid + L-Glutamate <=> Tetrahydrofolate + N-Formyl-L-glutamate (R03189, EC 2.1.2.5). Catalysed by glutamate formiminotransferase / formiminotetrahydrofolate cyclodeaminase: ftcd.
  Folinic acid <=> 5,10-Methenyltetrahydrofolate. ATP + Folinic acid + H+ <=> ADP + Orthophosphate + 5,10-Methenyltetrahydrofolate (R02301, EC 6.3.3.2). Catalysed by 5-formyltetrahydrofolate cyclo-ligase: mthfs (121522451).
  5,10-Methenyltetrahydrofolate <=> 5-Formiminotetrahydrofolate. 5-Formiminotetrahydrofolate + H+ <=> 5,10-Methenyltetrahydrofolate + Ammonia (R02302, EC 4.3.1.4). Catalysed by glutamate formiminotransferase / formiminotetrahydrofolate cyclodeaminase: ftcd.
  Tetrahydrofolate <=> 10-Formyltetrahydrofolate. L-Methionyl-tRNA + 10-Formyltetrahydrofolate <=> Tetrahydrofolate + N-Formylmethionyl-tRNA (R03940, EC 2.1.2.9). Catalysed by methionyl-tRNA formyltransferase: mtfmt (121512094).
  Tetrahydrofolate <=> 5,10-Methenyltetrahydrofolate. 5'-Phosphoribosylglycinamide + 5,10-Methenyltetrahydrofolate + H2O <=> 5'-Phosphoribosyl-N-formylglycinamide + Tetrahydrofolate (R04326, EC 2.1.2.2). Catalysed by phosphoribosylamine--glycine ligase / phosphoribosylglycinamide formyltransferase / phosphoribosylformylglycinamidine cyclo-ligase: gart.
  Folate <=> Tetrahydrofolate. Tetrahydrofolate + 2 NADP+ <=> Folate + 2 NADPH + 2 H+ (R00940, EC 1.5.1.3). Catalysed by dihydrofolate reductase: dhfr, zgc:153031.
  Dihydrofolate <=> Folate. Dihydrofolate + NADP+ <=> Folate + NADPH + H+ (R02236, EC 1.5.1.3). Catalysed by dihydrofolate reductase: dhfr, zgc:153031.
  L-Methionine <=> 4-Methylthio-2-oxobutanoic acid. L-Methionine + H2O + Oxygen <=> 4-Methylthio-2-oxobutanoic acid + Ammonia + Hydrogen peroxide (R00648, EC 1.4.3.2). Catalysed by L-amino-acid oxidase: 121504363, 121504400, 121504402, 121504874, 121505065, 121505066, il4i1.
  Methanethiol <=> Hydrogen sulfide. Methanethiol + Oxygen + H2O <=> Hydrogen sulfide + Formaldehyde + Hydrogen peroxide (R01851, EC 1.8.3.4). Catalysed by methanethiol oxidase: selenbp1 (121513621).
  Thiosulfate <=> Sulfite. Thiosulfate + Cyanide ion <=> Sulfite + Thiocyanate (R01931, EC 2.8.1.1). Catalysed by thiosulfate/3-mercaptopyruvate sulfurtransferase: 121503796, 121503797, 121507721, 121529200.
  ADP <=> AMP. ADP + H2O <=> AMP + Orthophosphate (R00122, EC 3.6.1.5). Catalysed by apyrase: entpd3, entpd1.
  AMP <=> Adenosine. ATP + Adenosine <=> ADP + AMP (R00185, EC 2.7.1.20). Catalysed by adenosine kinase: adka (121511415), 121528748.
  Adenosine <=> Adenine. Adenosine + Orthophosphate <=> Adenine + alpha-D-Ribose 1-phosphate (R01561, EC 2.4.2.1). Catalysed by purine-nucleoside phosphorylase: pnp5a, pnp4a, pnp4b, pnp6, pnp5b; purine-nucleoside/S-methyl-5'-thioadenosine phosphorylase / adenosine deaminase: lacc1.
  AMP <=> Adenine. AMP + Diphosphate <=> Adenine + 5-Phospho-alpha-D-ribose 1-diphosphate (R00190, EC 2.4.2.7). Catalysed by adenine phosphoribosyltransferase: aprt (121510802).
  P1,P4-Bis(5'-adenosyl)tetraphosphate <=> ATP. P1,P4-Bis(5'-adenosyl)tetraphosphate + H2O <=> ATP + AMP (R00184, EC 3.6.1.17). Catalysed by bis(5'-nucleosidyl)-tetraphosphatase: nudt2 (121507186).
  ATP <=> AMP. ATP + H2O <=> AMP + Diphosphate (R00087, EC 3.6.1.9). Catalysed by ectonucleotide pyrophosphatase/phosphodiesterase family member 1/3: enpp1, 121523832.
  ATP <=> 3',5'-Cyclic AMP. ATP <=> 3',5'-Cyclic AMP + Diphosphate (R00089, EC 4.6.1.1). Catalysed by adenylate cyclase 1: 121512420, 121520404; adenylate cyclase 2: adcy2a, adcy2b; adenylate cyclase 3: adcy3a, 121521452; adenylate cyclase 5: adcy5; adenylate cyclase 6: 121517286, 121517296; adenylate cyclase 7: adcy7; adenylate cyclase 8: 121506508, adcy8, si:dkey-206f10.1; adenylate cyclase 9: adcy9a, 121529451.
  3',5'-Cyclic AMP <=> AMP. 3',5'-Cyclic AMP + H2O <=> AMP (R00191, EC 3.1.4.17, 3.1.4.53). Catalysed by cAMP-specific phosphodiesterase 4: pde4a (121503320), 121507783, pde4d (121509866), pde4ba (121512008), 121512582, 121519628, pde4ca (121520065); cGMP-inhibited 3',5'-cyclic phosphodiesterase B: pde3b; dual 3',5'-cyclic-AMP and -GMP phosphodiesterase 11: pde11al, pde11a; calcium/calmodulin-dependent 3',5'-cyclic nucleotide phosphodiesterase: 121507197, pde1cb, pde1a, pde1ca; cGMP-dependent 3',5'-cyclic phosphodiesterase: pde2a; high affinity cAMP-specific 3',5'-cyclic phosphodiesterase 7: 121521497, pde7a (121527191); high affinity cAMP-specific and IBMX-insensitive 3',5'-cyclic phosphodiesterase 8: pde8a (121508891), pde8b (121524841); cAMP and cAMP-inhibited cGMP 3',5'-cyclic phosphodiesterase 10: pde10a; cGMP-inhibited 3',5'-cyclic phosphodiesterase A: 121514953, 121516136.
  dATP <=> dADP. dATP + Pyruvate <=> dADP + Phosphoenolpyruvate (R01138, EC 2.7.1.40). Catalysed by pyruvate kinase: pklr, 121515738, pkma.
  dADP <=> dAMP. ATP + dAMP <=> ADP + dADP (R01547, EC 2.7.4.3). Catalysed by adenylate kinase: ak5l, ak8, ak4, ak5, 121521274, ak2, ak1, ak7b; adenylate kinase: ak6; adenylate/nucleoside-diphosphate kinase: ak9.
  dAMP <=> Deoxyadenosine. dAMP + H2O <=> Deoxyadenosine + Orthophosphate (R02088, EC 3.1.3.5, 3.1.3.89). Catalysed by 5'-nucleotidase: nt5c2b, nt5c2a, 121515199, nt5c1bb, nt5c1aa, nt5c2l1, 121526593, 121528198; 5'-deoxynucleotidase: hddc2; 5'-nucleotidase: nt5e.
  Deoxyadenosine <=> Deoxyinosine. Deoxyadenosine + H2O <=> Deoxyinosine + Ammonia (R02556, EC 3.5.4.4). Catalysed by adenosine deaminase: ada; adenosine deaminase CECR1: ada2b, ada2a.
  Deoxyadenosine <=> Adenine. Deoxyadenosine + Orthophosphate <=> Adenine + 2-Deoxy-D-ribose 1-phosphate (R02557, EC 2.4.2.1). Catalysed by purine-nucleoside phosphorylase: pnp5a, pnp4a, pnp4b, pnp6, pnp5b.
  dAMP <=> Deoxyadenosine. ATP + Deoxyadenosine <=> ADP + dAMP (R02089, EC 2.7.1.76). Catalysed by deoxycitidine/deoxyadenosine/deoxyguanosine kinase: zgc:110540, dck.
  Sulfite <=> Sulfate. Sulfite + Oxygen + H2O <=> Sulfate + Hydrogen peroxide (R00533, EC 1.8.3.1). Catalysed by sulfite oxidase: suox (121528843).
  Hydrogen sulfide <=> S-Sulfanylglutathione. Hydrogen sulfide + Glutathione + Quinone <=> S-Sulfanylglutathione + Hydroquinone (R11929, EC 1.8.5.8). Catalysed by eukaryotic sulfide quinone oxidoreductase: sqor (121514748), 121514749.
  S-Sulfanylglutathione <=> Sulfite. S-Sulfanylglutathione + Oxygen + H2O <=> Glutathione + Sulfite (R08678, EC 1.13.11.18). Catalysed by sulfur dioxygenase: ethe1 (121513103).
  Cob(I)yrinate a,c diamide <=> Adenosyl cobyrinate a,c diamide. Cob(I)yrinate a,c diamide + ATP <=> Adenosyl cobyrinate a,c diamide + Triphosphate (R05220, EC 2.5.1.17). Catalysed by cob(I)alamin adenosyltransferase: mmab.
  1-(5'-Phosphoribosyl)-5-amino-4-imidazolecarboxamide <=> 5-Amino-4-imidazolecarboxyamide. 1-(5'-Phosphoribosyl)-5-amino-4-imidazolecarboxamide + Diphosphate <=> 5-Amino-4-imidazolecarboxyamide + 5-Phospho-alpha-D-ribose 1-diphosphate (R04378, EC 2.4.2.7). Catalysed by adenine phosphoribosyltransferase: aprt.
  Hypoxanthine <=> Deoxyinosine. Deoxyinosine + Orthophosphate <=> Hypoxanthine + 2-Deoxy-D-ribose 1-phosphate (R02748, EC 2.4.2.1). Catalysed by purine-nucleoside phosphorylase: pnp5a, pnp4a, pnp4b, pnp6, pnp5b.
  IMP <=> Hypoxanthine. IMP + Diphosphate <=> Hypoxanthine + 5-Phospho-alpha-D-ribose 1-diphosphate (R01132, EC 2.4.2.8). Catalysed by hypoxanthine phosphoribosyltransferase: hprt1l, hprt1.
  IMP <=> GMP. IMP + Ammonia + NADP+ <=> GMP + NADPH + H+ (R01134, EC 1.7.1.7). Catalysed by GMP reductase: gmpr2 (121504465), gmpr (121523319).
  Dimethylallyl diphosphate <=> tRNA containing 6-isopentenyladenosine. Dimethylallyl diphosphate + tRNA adenine <=> Diphosphate + tRNA containing 6-isopentenyladenosine (R01122, EC 2.5.1.75). Catalysed by tRNA dimethylallyltransferase: trit1 (121524590).
  3-Methyl-2-oxobutanoic acid <=> [Dihydrolipoyllysine-residue (2-methylpropanoyl)transferase] S-(2-methylpropanoyl)dihydrolipoyllysine. 3-Methyl-2-oxobutanoic acid + Enzyme N6-(lipoyl)lysine <=> [Dihydrolipoyllysine-residue (2-methylpropanoyl)transferase] S-(2-methylpropanoyl)dihydrolipoyllysine + CO2 (R01701, EC 1.2.4.4). Catalysed by 2-oxoisovalerate dehydrogenase E1 component subunit alpha: bckdha; 2-oxoisovalerate dehydrogenase E1 component subunit beta: bckdhb.
  2-Oxobutanoate <=> 2-(alpha-Hydroxypropyl)thiamine diphosphate. 2-Oxobutanoate + Thiamin diphosphate <=> 2-(alpha-Hydroxypropyl)thiamine diphosphate + CO2 (R10996, EC 1.2.4.4). Catalysed by 2-oxoisovalerate dehydrogenase E1 component subunit alpha: bckdha; 2-oxoisovalerate dehydrogenase E1 component subunit beta: bckdhb.
  2-(alpha-Hydroxypropyl)thiamine diphosphate <=> Enzyme N6-(S-propyldihydrolipoyl)lysine. 2-(alpha-Hydroxypropyl)thiamine diphosphate + Enzyme N6-(lipoyl)lysine <=> Enzyme N6-(S-propyldihydrolipoyl)lysine + Thiamin diphosphate (R10997, EC 1.2.4.4). Catalysed by 2-oxoisovalerate dehydrogenase E1 component subunit alpha: bckdha; 2-oxoisovalerate dehydrogenase E1 component subunit beta: bckdhb.
  (S)-3-Methyl-2-oxopentanoic acid <=> [Dihydrolipoyllysine-residue (2-methylpropanoyl)transferase] S-(2-methylbutanoyl)dihydrolipoyllysine. (S)-3-Methyl-2-oxopentanoic acid + Enzyme N6-(lipoyl)lysine <=> [Dihydrolipoyllysine-residue (2-methylpropanoyl)transferase] S-(2-methylbutanoyl)dihydrolipoyllysine + CO2 (R04225, EC 1.2.4.4). Catalysed by 2-oxoisovalerate dehydrogenase E1 component subunit alpha: bckdha; 2-oxoisovalerate dehydrogenase E1 component subunit beta: bckdhb.
  (S)-2-Methylbutanoyl-CoA <=> [Dihydrolipoyllysine-residue (2-methylpropanoyl)transferase] S-(2-methylbutanoyl)dihydrolipoyllysine. (S)-2-Methylbutanoyl-CoA + Enzyme N6-(dihydrolipoyl)lysine <=> CoA + [Dihydrolipoyllysine-residue (2-methylpropanoyl)transferase] S-(2-methylbutanoyl)dihydrolipoyllysine (R03174, EC 2.3.1.168). Catalysed by 2-oxoisovalerate dehydrogenase E2 component (dihydrolipoyl transacylase): dbt.
  D-Fructose <=> D-Fructose 6-phosphate. ATP + D-Fructose <=> ADP + D-Fructose 6-phosphate (R00760, EC 2.7.1.1). Catalysed by hexokinase: 121508726, hk2, hk1, 121514537, 121519340.
  D-Fructose <=> D-Fructose 1-phosphate. ATP + D-Fructose <=> ADP + D-Fructose 1-phosphate (R00866, EC 2.7.1.3). Catalysed by ketohexokinase: khk (121507476).
  D-Fructose 1-phosphate <=> Glycerone phosphate. D-Fructose 1-phosphate <=> Glycerone phosphate + D-Glyceraldehyde (R02568, EC 4.1.2.13). Catalysed by fructose-bisphosphate aldolase, class I: aldob, aldocb, aldoca, aldoab.
  alpha-D-Glucose <=> beta-D-Glucose (R01602, EC 5.1.3.3). Catalysed by aldose 1-epimerase: galm.
  beta-D-Glucose <=> beta-D-Glucose 6-phosphate. ATP + beta-D-Glucose <=> ADP + beta-D-Glucose 6-phosphate (R01600, EC 2.7.1.1). Catalysed by hexokinase: 121508726, hk2, hk1, 121514537, 121519340.
  beta-D-Glucose <=> beta-D-Glucose 6-phosphate. beta-D-Glucose + ADP <=> beta-D-Glucose 6-phosphate + AMP (R09086, EC 2.7.1.147). Catalysed by ADP-dependent glucokinase: adpgk2, adpgk.
  alpha-D-Glucose <=> Dextrin. Dextrin + H2O <=> D-Glucose + Dextrin (R01791, EC 3.2.1.3). Catalysed by maltase-glucoamylase: si (121521134).
  alpha-D-Glucose 6-phosphate <=> alpha-D-Glucose. alpha-D-Glucose 6-phosphate + H2O <=> alpha-D-Glucose + Orthophosphate (R01788, EC 3.1.3.9). Catalysed by glucose-6-phosphatase: 121523110, g6pc1a.2 (121528329), g6pc1a.1 (121528331), g6pc3 (121528397).
  (GlcNAc)1 (Man)1 (Ser/Thr)1 <=> (GlcNAc)2 (Man)1 (Ser/Thr)1. UDP-N-acetyl-D-glucosamine + G13026 <=> UDP + G13028 (R07621, EC 2.4.1.-). Catalysed by mannosyl alpha-1,6-glycoprotein beta-1,6-N-acetyl-glucosaminyltransferase, isozyme B: 121503387.
  CTP <=> CMP. CTP + H2O <=> CMP + Diphosphate (R00515, EC 3.6.1.9, 3.6.1.-). Catalysed by ectonucleotide pyrophosphatase/phosphodiesterase family member 1/3: enpp1, 121523832; putative bifunctional nucleoside triphosphate pyrophosphatase / methyltransferase: asmtl (121523132).
  CMP <=> Cytidine. CMP + H2O <=> Cytidine + Orthophosphate (R00511, EC 3.1.3.5, 3.1.3.91). Catalysed by 5'-nucleotidase: nt5c2b, nt5c2a, 121515199, nt5c1bb, nt5c1aa, nt5c2l1, 121526593, 121528198; 5'-nucleotidase: nt5e; 7-methylguanosine nucleotidase: nt5c3a (121514249), 121528921, 121529093.
  Cytidine <=> Uridine. Cytidine + H2O <=> Uridine + Ammonia (R01878, EC 3.5.4.5). Catalysed by cytidine deaminase: zgc:103586 (121504850), cdab (121529157).
  Malonate <=> Malonyl-CoA. ATP + Malonate + CoA <=> AMP + Diphosphate + Malonyl-CoA (R12300, EC 6.2.1.76, 6.2.1.-). Catalysed by malonyl-CoA/methylmalonyl-CoA synthetase: acsf3.
  Uracil <=> Pseudouridine 5'-phosphate. Uracil + D-Ribose 5-phosphate <=> Pseudouridine 5'-phosphate + H2O (R01055, EC 4.2.1.70). Catalysed by pseudouridylate synthase / pseudouridine kinase: zgc:136858 (121515440).
  CMP <=> Cytidine. ATP + Cytidine <=> ADP + CMP (R00513, EC 2.7.1.48). Catalysed by uridine kinase: uck2a (121512331), uckl1b (121517212), uckl1a (121517565), uck2b (121520035), si:ch211-243j20.2 (121521478), uck1 (121525414).
  CMP <=> Cytidine. UTP + Cytidine <=> UDP + CMP (R00516). Catalysed by uridine kinase: uck2a, uckl1b, uckl1a, uck2b, si:ch211-243j20.2, uck1.
  CMP <=> Cytidine. GTP + Cytidine <=> GDP + CMP (R00517, EC 2.7.1.48). Catalysed by uridine kinase: uck2a, uckl1b, uckl1a, uck2b, si:ch211-243j20.2, uck1.
  CMP <=> Cytidine. dATP + Cytidine <=> dADP + CMP (R01548). Catalysed by uridine kinase: uck2a, uckl1b, uckl1a, uck2b, si:ch211-243j20.2, uck1.
  CMP <=> Cytidine. dGTP + Cytidine <=> dGDP + CMP (R02091). Catalysed by uridine kinase: uck2a, uckl1b, uckl1a, uck2b, si:ch211-243j20.2, uck1.
  CMP <=> Cytidine. dCTP + Cytidine <=> dCDP + CMP (R02371). Catalysed by uridine kinase: uck2a, uckl1b, uckl1a, uck2b, si:ch211-243j20.2, uck1.
  CMP <=> Cytidine. dUTP + Cytidine <=> dUDP + CMP (R02372). Catalysed by uridine kinase: uck2a, uckl1b, uckl1a, uck2b, si:ch211-243j20.2, uck1.
  CTP <=> CDP. CTP + H2O <=> CDP + Orthophosphate (R00569, EC 3.6.1.5). Catalysed by apyrase: entpd3, entpd1.
  CDP <=> CMP. ATP + CMP <=> ADP + CDP (R00512, EC 2.7.4.14). Catalysed by UMP-CMP kinase: cmpk1; UMP-CMP kinase 2, mitochondrial: cmpk2.
  CDP <=> CMP. CDP + H2O <=> CMP + Orthophosphate (R00514, EC 3.6.1.5). Catalysed by apyrase: entpd3, entpd1.
  dCTP <=> dCMP. dCTP + H2O <=> dCMP + Diphosphate (R01668, EC 3.6.1.12). Catalysed by dCTP diphosphatase: dctpp1 (121508595).
  UTP <=> UDP. UTP + H2O <=> UDP + Orthophosphate (R00159, EC 3.6.1.5). Catalysed by apyrase: entpd3, entpd1.
  dUDP <=> dUMP. ATP + dUMP <=> ADP + dUDP (R02098, EC 2.7.4.9). Catalysed by dTMP kinase: dtymk.
  dUMP <=> dCMP. dCMP + H2O <=> dUMP + Ammonia (R01663, EC 3.5.4.12). Catalysed by dCMP deaminase: dctd (121507950), 121515335.
  L-Lysine + Biotin <=> Biocytin. Biocytin + H2O <=> Biotin + L-Lysine (R01077, EC 3.5.1.12). Catalysed by biotinidase: 121523277, 121523334, 121523416, 121524115, 121524298, 121524362.
  D-Proline <=> 1-Pyrroline-2-carboxylate. D-Proline + Oxygen <=> 1-Pyrroline-2-carboxylate + Hydrogen peroxide (R02894, EC 1.4.3.3). Catalysed by D-amino-acid oxidase: 121509370.
  Cadaverine <=> 5-Aminopentanal. Cadaverine + H2O + Oxygen <=> 5-Aminopentanal + Ammonia + Hydrogen peroxide (R06740, EC 1.4.3.21). Catalysed by primary-amine oxidase: 121503615, 121503616, 121512262, 121512263, 121529602.
  (S)-2,3,4,5-Tetrahydropyridine-2-carboxylate <=> L-Pipecolate. L-Pipecolate + Oxygen <=> (S)-2,3,4,5-Tetrahydropyridine-2-carboxylate + Hydrogen peroxide (R02204, EC 1.5.3.7). Catalysed by sarcosine oxidase / L-pipecolate oxidase: pipox.
  D-Serine <=> Pyruvate. D-Serine <=> Pyruvate + Ammonia (R00221, EC 4.3.1.18). Catalysed by D-serine ammonia-lyase: zgc:162816 (121520448).
  L-Serine <=> Dehydroalanine. L-Serine <=> Dehydroalanine + H2O (R00590, EC 4.3.1.17). Catalysed by L-serine/L-threonine ammonia-lyase: 121509421, sdsl.
  L-Serine <=> L-Cysteine. L-Serine + Hydrogen sulfide <=> L-Cysteine + H2O (R00891, EC 4.2.1.22). Catalysed by cystathionine beta-synthase: 121506291, cbsb.
  L-Serine <=> 5,10-Methylenetetrahydromethanopterin. L-Serine + 5,6,7,8-Tetrahydromethanopterin <=> 5,10-Methylenetetrahydromethanopterin + Glycine + H2O (R09099, EC 2.1.2.1). Catalysed by glycine hydroxymethyltransferase: shmt1, shmt2.
  UDP-N-acetyl-alpha-D-glucosamine <=> Chitin. UDP-N-acetyl-alpha-D-glucosamine + Chitin <=> UDP + Chitin (R02335, EC 2.4.1.16). Catalysed by chitin synthase: chs1 (121510857), 121523511, 121523512.
  Chitin <=> N-Acetyl-D-glucosamine. Chitin + H2O <=> N-Acetyl-D-glucosamine + Chitin (R01206, EC 3.2.1.14). Catalysed by chitinase: 121507350, 121507351, 121518128, 121518129.
  N-Acetyl-D-glucosamine <=> N-Acetyl-D-mannosamine (R01207, EC 5.1.3.8). Catalysed by N-acylglucosamine 2-epimerase: 121516981.
  Chitin <=> Chitobiose. Chitin + H2O <=> Chitobiose + Chitin (R02334, EC 3.2.1.14). Catalysed by chitinase: 121507350, 121507351, 121518128, 121518129.
  Chitobiose <=> N-Acetyl-D-glucosamine. Chitobiose + H2O <=> 2 N-Acetyl-D-glucosamine (R00022, EC 3.2.1.52). Catalysed by hexosaminidase: hexa, hexb.
  Uroporphyrinogen I <=> Coproporphyrinogen I. Uroporphyrinogen I <=> Coproporphyrinogen I + 4 CO2 (R04972, EC 4.1.1.37). Catalysed by uroporphyrinogen decarboxylase: urod.
  Heme <=> Biliverdin. Heme + 3 [Reduced NADPH---hemoprotein reductase] + 3 Oxygen <=> Biliverdin + CO + Fe2+ + 3 [Oxidized NADPH---hemoprotein reductase] + 3 H2O (R00311, EC 1.14.14.18). Catalysed by heme oxygenase 1: 121508506, hmox1a (121529147); heme oxygenase 2: hmox2b (121503487), hmox2a (121507955).
  Heme <=> Cytochrome c. Cytochrome c <=> Apocytochrome c + Heme (R02480, EC 4.4.1.17). Catalysed by cytochrome c heme-lyase: 121527351.
  Heme <=> Heme O. Heme + H2O + trans,trans-Farnesyl diphosphate <=> Heme O + Diphosphate (R07411, EC 2.5.1.141). Catalysed by heme o synthase: cox10 (121528313).
  Heme O <=> Heme A. Heme O + H2O + 2 Acceptor <=> Heme A + 2 Reduced acceptor (R07412, EC 1.17.99.9). Catalysed by heme a synthase: cox15 (121511055).
  L-Proline <=> Hydroxyproline. L-Proline + 2-Oxoglutarate + Oxygen <=> Hydroxyproline + Succinate + CO2 (R01252, EC 1.14.11.2). Catalysed by prolyl 4-hydroxylase: p4ha1b (121510980), p4ha2 (121518704), p4ha3 (121524453), 121528312.
  Hydroxyproline <=> L-1-Pyrroline-3-hydroxy-5-carboxylate. Hydroxyproline + NAD+ <=> L-1-Pyrroline-3-hydroxy-5-carboxylate + NADH + H+ (R03291, EC 1.5.1.2). Catalysed by pyrroline-5-carboxylate reductase: pycr1b, pycr3, pycr1a.
  Hydroxyproline <=> L-1-Pyrroline-3-hydroxy-5-carboxylate. Hydroxyproline + NADP+ <=> L-1-Pyrroline-3-hydroxy-5-carboxylate + NADPH + H+ (R03293, EC 1.5.1.2). Catalysed by pyrroline-5-carboxylate reductase: pycr1b, pycr3, pycr1a.
  Hydroxyproline <=> L-1-Pyrroline-3-hydroxy-5-carboxylate. Hydroxyproline + Quinone <=> L-1-Pyrroline-3-hydroxy-5-carboxylate + Hydroquinone (R03295, EC 1.5.5.3). Catalysed by hydroxyproline dehydrogenase: prodh2 (121528303).
  alpha-D-Ribose 1-phosphate <=> D-Ribose 5-phosphate (R01057, EC 5.4.2.2, 5.4.2.7). Catalysed by phosphoglucomutase: pgm1, 121520382; phosphoglucomutase / phosphopentomutase: pgm2.
  UMP <=> UTP. UTP + H2O <=> UMP + Diphosphate (R00662, EC 3.6.1.9, 3.6.1.-). Catalysed by ectonucleotide pyrophosphatase/phosphodiesterase family member 1/3: enpp1, 121523832; putative bifunctional nucleoside triphosphate pyrophosphatase / methyltransferase: asmtl.

This pathway is Metabolic pathways - Cheilinus undulatus (humphead wrasse).
KEGG pathway cud01100
